One subsystem of ecModel (SysBioChalmers/EnzymeConstrained_humanModels), a genome-scale metabolic model of Homo sapiens: 49 reactions and 24 genes.

1. (arm)
   PI pool + UDP-N-acetylglucosamine → pmet_HMR_8379  (cytosol)
   Genes: (PIGQ and PIGH and PIGC and PIGA) or HERC3 or PYURF or PIGP

2. (No1)
   pmet_HMR_8379 [cytosol] + 0.00029869 prot_P37287 [extracellular] + 0.00029869 prot_Q14442 [extracellular] + 0.00029869 prot_Q92535 [extracellular] + 0.00029869 prot_Q9BRB3 [extracellular] → H+ [cytosol] + N-acetyl-D-glucosaminylphosphatidylinositol [cytosol] + UDP [cytosol]
   Genes: PIGQ and PIGH and PIGC and PIGA

3. (No1)
   H2O [cytosol] + N-acetyl-D-glucosaminylphosphatidylinositol [cytosol] + 1.6614e-07 prot_Q9Y2B2 [extracellular] → 6-(alpha-D-glucosaminyl)-1-phosphatidyl-1D-myo-inositol [cytosol] + acetate [cytosol]
   Genes: PIGL

4. (No2)
   pmet_HMR_8379 [cytosol] + 2.4155e-07 prot_Q15034 [extracellular] → H+ [cytosol] + N-acetyl-D-glucosaminylphosphatidylinositol [cytosol] + UDP [cytosol]
   Genes: HERC3

5. (No3)
   pmet_HMR_8379 [cytosol] + 0.00029869 prot_Q96I23 [extracellular] → H+ [cytosol] + N-acetyl-D-glucosaminylphosphatidylinositol [cytosol] + UDP [cytosol]
   Genes: PYURF

6. (No4)
   pmet_HMR_8379 [cytosol] + 0.00029869 prot_P57054 [extracellular] → H+ [cytosol] + N-acetyl-D-glucosaminylphosphatidylinositol [cytosol] + UDP [cytosol]
   Genes: PIGP

7. (arm)
   PI pool + UDP-N-acetylglucosamine → pmet_HMR_7185  (endoplasmic reticulum)
   Genes: (PIGQ and PIGH and PIGC and PIGA) or HERC3 or PYURF or PIGP

8. (No1)
   0.00029869 prot_P37287 [extracellular] + 0.00029869 prot_Q14442 [extracellular] + 0.00029869 prot_Q92535 [extracellular] + 0.00029869 prot_Q9BRB3 [extracellular] + pmet_HMR_7185 [endoplasmic reticulum] → H+ [endoplasmic reticulum] + N-acetyl-D-glucosaminylphosphatidylinositol [endoplasmic reticulum] + UDP [endoplasmic reticulum]
   Genes: PIGQ and PIGH and PIGC and PIGA

9. (No1)
   H2O [endoplasmic reticulum] + N-acetyl-D-glucosaminylphosphatidylinositol [endoplasmic reticulum] + 1.6614e-07 prot_Q9Y2B2 [extracellular] → 6-(alpha-D-glucosaminyl)-1-phosphatidyl-1D-myo-inositol [endoplasmic reticulum] + acetate [endoplasmic reticulum]
   Genes: PIGL

10. HMR_7187, EC 2.3.-.-
   6-(alpha-D-glucosaminyl)-1-phosphatidyl-1D-myo-inositol + palmitoyl-CoA → CoA + glucosaminyl-acylphosphatidylinositol  (endoplasmic reticulum)
   Genes: PIGW

11. (No1)
   dolichyl-phosphate-D-mannose [endoplasmic reticulum] + glucosaminyl-acylphosphatidylinositol [endoplasmic reticulum] + 5.0875e-08 prot_Q9H3S5 [extracellular] + 5.0875e-08 prot_Q8TBF5 [extracellular] → dolichyl-phosphate [endoplasmic reticulum] + mgacpail heparan sulfate [endoplasmic reticulum]
   Genes: PIGM and PIGX

12. (No1)
   dolichyl-phosphate-D-mannose [endoplasmic reticulum] + mgacpail heparan sulfate [endoplasmic reticulum] + 5.0875e-08 prot_Q9NUD9 [extracellular] → dolichyl-phosphate [endoplasmic reticulum] + m2gacpail heparan sulfate [endoplasmic reticulum]
   Genes: PIGV

13. (No1)
   dolichyl-phosphate-D-mannose [endoplasmic reticulum] + m2gacpail heparan sulfate [endoplasmic reticulum] + 5.0875e-08 prot_Q92521 [extracellular] → dolichyl-phosphate [endoplasmic reticulum] + m3gacpail heparan sulfate [endoplasmic reticulum]
   Genes: PIGB

14. (arm)
   m3gacpail heparan sulfate + PE-LD pool → pmet_HMR_8393  (endoplasmic reticulum)
   Genes: PIGF or PIGO or PIGG

15. (No1)
   pmet_HMR_8393 [endoplasmic reticulum] + 2.8935e-08 prot_Q07326 [extracellular] → 1,2-diacylglycerol-LD-PE pool [endoplasmic reticulum] + em3gacpail heparan sulfate [endoplasmic reticulum]
   Genes: PIGF

16. (arm)
   em3gacpail heparan sulfate + PE-LD pool → pmet_HMR_8395  (endoplasmic reticulum)
   Genes: PIGF or PIGG

17. (No1)
   2.8935e-08 prot_Q07326 [extracellular] + pmet_HMR_8395 [endoplasmic reticulum] → 1,2-diacylglycerol-LD-PE pool [endoplasmic reticulum] + emem2gacpail heparan sulfate [endoplasmic reticulum]
   Genes: PIGF

18. (No1)
   emem2gacpail heparan sulfate [endoplasmic reticulum] + PE-LD pool [endoplasmic reticulum] + 2.8935e-08 prot_O95427 [extracellular] → 1,2-diacylglycerol-LD-PE pool [endoplasmic reticulum] + gpi heparan sulfate [endoplasmic reticulum]
   Genes: PIGN

19. (No1)
   glycophosphatidylinositol-(GPI)-anchored-protein-precursor [endoplasmic reticulum] + gpi heparan sulfate [endoplasmic reticulum] + 7.0146e-10 prot_O43292 [extracellular] + 7.0146e-10 prot_Q92643 [extracellular] + 7.0146e-10 prot_Q969N2 [extracellular] + 7.0146e-10 prot_Q96S52 [extracellular] + 7.0146e-10 prot_Q9H490 [extracellular] → gpi [endoplasmic reticulum] + gpi [endoplasmic reticulum]
   Genes: PIGS and PIGU and PIGT and PIGK and GPAA1

20. (No1)
   gpi [endoplasmic reticulum] + H2O [endoplasmic reticulum] + 2.2011e-08 prot_Q75T13 [extracellular] → dgpi [endoplasmic reticulum] + H+ [endoplasmic reticulum] + palmitate [endoplasmic reticulum]
   Genes: PGAP1

21. (No2)
   2.8935e-08 prot_Q5H8A4 [extracellular] + pmet_HMR_8395 [endoplasmic reticulum] → 1,2-diacylglycerol-LD-PE pool [endoplasmic reticulum] + emem2gacpail heparan sulfate [endoplasmic reticulum]
   Genes: PIGG

22. (No1)
   em3gacpail heparan sulfate [endoplasmic reticulum] + PE-LD pool [endoplasmic reticulum] + 2.8935e-08 prot_O95427 [extracellular] → 1,2-diacylglycerol-LD-PE pool [endoplasmic reticulum] + em2emgacpail heparan sulfate [endoplasmic reticulum]
   Genes: PIGN

23. (No1)
   dolichyl-phosphate-D-mannose [endoplasmic reticulum] + em2emgacpail heparan sulfate [endoplasmic reticulum] + 5.0875e-08 prot_Q86VD9 [extracellular] → dolichyl-phosphate [endoplasmic reticulum] + mem2emgacpail heparan sulfate [endoplasmic reticulum]
   Genes: PIGZ

24. (No1)
   glycophosphatidylinositol-(GPI)-anchored-protein-precursor [endoplasmic reticulum] + mem2emgacpail heparan sulfate [endoplasmic reticulum] + 7.0146e-10 prot_O43292 [extracellular] + 7.0146e-10 prot_Q92643 [extracellular] + 7.0146e-10 prot_Q969N2 [extracellular] + 7.0146e-10 prot_Q96S52 [extracellular] + 7.0146e-10 prot_Q9H490 [extracellular] → gpi [endoplasmic reticulum] + mem2emgacpail [endoplasmic reticulum]
   Genes: PIGS and PIGU and PIGT and PIGK and GPAA1

25. (arm)
   em2emgacpail heparan sulfate + PE-LD pool → pmet_HMR_8398  (endoplasmic reticulum)
   Genes: PIGF or PIGG

26. (No1)
   2.8935e-08 prot_Q07326 [extracellular] + pmet_HMR_8398 [endoplasmic reticulum] → 1,2-diacylglycerol-LD-PE pool [endoplasmic reticulum] + gpi heparan sulfate [endoplasmic reticulum]
   Genes: PIGF

27. (No2)
   2.8935e-08 prot_Q5H8A4 [extracellular] + pmet_HMR_8398 [endoplasmic reticulum] → 1,2-diacylglycerol-LD-PE pool [endoplasmic reticulum] + gpi heparan sulfate [endoplasmic reticulum]
   Genes: PIGG

28. (No1)
   em2emgacpail heparan sulfate [endoplasmic reticulum] + glycophosphatidylinositol-(GPI)-anchored-protein-precursor [endoplasmic reticulum] + 7.0146e-10 prot_O43292 [extracellular] + 7.0146e-10 prot_Q92643 [extracellular] + 7.0146e-10 prot_Q969N2 [extracellular] + 7.0146e-10 prot_Q96S52 [extracellular] + 7.0146e-10 prot_Q9H490 [extracellular] → em2emgacpail [endoplasmic reticulum] + gpi [endoplasmic reticulum]
   Genes: PIGS and PIGU and PIGT and PIGK and GPAA1

29. (No1)
   em2emgacpail [endoplasmic reticulum] + H2O [endoplasmic reticulum] + 2.2011e-08 prot_Q75T13 [extracellular] → dem2emgacpail [endoplasmic reticulum] + H+ [endoplasmic reticulum] + palmitate [endoplasmic reticulum]
   Genes: PGAP1

30. (No2)
   pmet_HMR_8393 [endoplasmic reticulum] + 2.8935e-08 prot_Q8TEQ8 [extracellular] → 1,2-diacylglycerol-LD-PE pool [endoplasmic reticulum] + em3gacpail heparan sulfate [endoplasmic reticulum]
   Genes: PIGO

31. (No3)
   pmet_HMR_8393 [endoplasmic reticulum] + 2.8935e-08 prot_Q5H8A4 [extracellular] → 1,2-diacylglycerol-LD-PE pool [endoplasmic reticulum] + em3gacpail heparan sulfate [endoplasmic reticulum]
   Genes: PIGG

32. (No1)
   m3gacpail heparan sulfate [endoplasmic reticulum] + PE-LD pool [endoplasmic reticulum] + 2.8935e-08 prot_O95427 [extracellular] → 1,2-diacylglycerol-LD-PE pool [endoplasmic reticulum] + m2emgacpail heparan sulfate [endoplasmic reticulum]
   Genes: PIGN

33. (No1)
   dolichyl-phosphate-D-mannose [endoplasmic reticulum] + m2emgacpail heparan sulfate [endoplasmic reticulum] + 5.0875e-08 prot_Q86VD9 [extracellular] → dolichyl-phosphate [endoplasmic reticulum] + m3emgacpail heparan sulfate [endoplasmic reticulum]
   Genes: PIGZ

34. (arm)
   m3emgacpail heparan sulfate + PE-LD pool → pmet_HMR_8401  (endoplasmic reticulum)
   Genes: PIGF or PIGO or PIGG

35. (No1)
   2.8935e-08 prot_Q07326 [extracellular] + pmet_HMR_8401 [endoplasmic reticulum] → 1,2-diacylglycerol-LD-PE pool [endoplasmic reticulum] + mem2emgacpail heparan sulfate [endoplasmic reticulum]
   Genes: PIGF

36. (No2)
   2.8935e-08 prot_Q8TEQ8 [extracellular] + pmet_HMR_8401 [endoplasmic reticulum] → 1,2-diacylglycerol-LD-PE pool [endoplasmic reticulum] + mem2emgacpail heparan sulfate [endoplasmic reticulum]
   Genes: PIGO

37. (No3)
   2.8935e-08 prot_Q5H8A4 [extracellular] + pmet_HMR_8401 [endoplasmic reticulum] → 1,2-diacylglycerol-LD-PE pool [endoplasmic reticulum] + mem2emgacpail heparan sulfate [endoplasmic reticulum]
   Genes: PIGG

38. (arm)
   m2emgacpail heparan sulfate + PE-LD pool → pmet_HMR_8396  (endoplasmic reticulum)
   Genes: PIGF or PIGO or PIGG

39. (No1)
   2.8935e-08 prot_Q07326 [extracellular] + pmet_HMR_8396 [endoplasmic reticulum] → 1,2-diacylglycerol-LD-PE pool [endoplasmic reticulum] + em2emgacpail heparan sulfate [endoplasmic reticulum]
   Genes: PIGF

40. (No2)
   2.8935e-08 prot_Q8TEQ8 [extracellular] + pmet_HMR_8396 [endoplasmic reticulum] → 1,2-diacylglycerol-LD-PE pool [endoplasmic reticulum] + em2emgacpail heparan sulfate [endoplasmic reticulum]
   Genes: PIGO

41. (No3)
   2.8935e-08 prot_Q5H8A4 [extracellular] + pmet_HMR_8396 [endoplasmic reticulum] → 1,2-diacylglycerol-LD-PE pool [endoplasmic reticulum] + em2emgacpail heparan sulfate [endoplasmic reticulum]
   Genes: PIGG

42. (No1)
   glycophosphatidylinositol-(GPI)-anchored-protein-precursor [endoplasmic reticulum] + m3gacpail heparan sulfate [endoplasmic reticulum] + 7.0146e-10 prot_O43292 [extracellular] + 7.0146e-10 prot_Q92643 [extracellular] + 7.0146e-10 prot_Q969N2 [extracellular] + 7.0146e-10 prot_Q96S52 [extracellular] + 7.0146e-10 prot_Q9H490 [extracellular] → gpi [endoplasmic reticulum] + m3gacpail [endoplasmic reticulum]
   Genes: PIGS and PIGU and PIGT and PIGK and GPAA1

43. (No1)
   m2gacpail heparan sulfate [endoplasmic reticulum] + PE-LD pool [endoplasmic reticulum] + 2.8935e-08 prot_O95427 [extracellular] → 1,2-diacylglycerol-LD-PE pool [endoplasmic reticulum] + memgacpail heparan sulfate [endoplasmic reticulum]
   Genes: PIGN

44. (No1)
   dolichyl-phosphate-D-mannose [endoplasmic reticulum] + memgacpail heparan sulfate [endoplasmic reticulum] + 5.0875e-08 prot_Q92521 [extracellular] → dolichyl-phosphate [endoplasmic reticulum] + m2emgacpail heparan sulfate [endoplasmic reticulum]
   Genes: PIGB

45. (No1)
   mgacpail heparan sulfate [endoplasmic reticulum] + PE-LD pool [endoplasmic reticulum] + 2.8935e-08 prot_O95427 [extracellular] → 1,2-diacylglycerol-LD-PE pool [endoplasmic reticulum] + emgacpail heparan sulfate [endoplasmic reticulum]
   Genes: PIGN

46. (No1)
   dolichyl-phosphate-D-mannose [endoplasmic reticulum] + emgacpail heparan sulfate [endoplasmic reticulum] + 5.0875e-08 prot_Q9NUD9 [extracellular] → dolichyl-phosphate [endoplasmic reticulum] + memgacpail heparan sulfate [endoplasmic reticulum]
   Genes: PIGV

47. (No2)
   2.4155e-07 prot_Q15034 [extracellular] + pmet_HMR_7185 [endoplasmic reticulum] → H+ [endoplasmic reticulum] + N-acetyl-D-glucosaminylphosphatidylinositol [endoplasmic reticulum] + UDP [endoplasmic reticulum]
   Genes: HERC3

48. (No3)
   0.00029869 prot_Q96I23 [extracellular] + pmet_HMR_7185 [endoplasmic reticulum] → H+ [endoplasmic reticulum] + N-acetyl-D-glucosaminylphosphatidylinositol [endoplasmic reticulum] + UDP [endoplasmic reticulum]
   Genes: PYURF

49. (No4)
   0.00029869 prot_P57054 [extracellular] + pmet_HMR_7185 [endoplasmic reticulum] → H+ [endoplasmic reticulum] + N-acetyl-D-glucosaminylphosphatidylinositol [endoplasmic reticulum] + UDP [endoplasmic reticulum]
   Genes: PIGP

Genes: PIGW, PIGQ, PIGH, PIGC, PIGA, HERC3, PYURF, PIGP, PIGL, PIGM, PIGX, PIGV, PIGB, PIGZ, PIGN, PIGF, PIGO, PIGG, PIGS, PIGU, PIGT, PIGK, GPAA1, PGAP1

Subsystem: Glycosylphosphatidylinositol (GPI)-anchor biosynthesis